Cardiolipin Biosynthesis CL(18:0/20:3(11Z,14Z,17Z)/18:2(9Z,12Z)/18:2(9Z,12Z)) (SMP0247964)

Organism: Homo sapiens
Category: Metabolite Pathway / Metabolic

Description
Cardiolipin (CL) is an important component of the inner mitochondrial membrane where it constitutes about 20% of the total lipid composition. It is essential for the optimal function of numerous enzymes that are involved in mitochondrial energy metabolism (Wikipedia). Cardiolipin biosynthesis occurs mainly in the mitochondria, but there also exists an alternative synthesis route for CDP-diacylglycerol that takes place in the endoplasmic reticulum. This second route may supplement this pathway. All membrane-localized enzymes are coloured dark green in the image. First, dihydroxyacetone phosphate (or glycerone phosphate) from glycolysis is used by the cytosolic enzyme glycerol-3-phosphate dehydrogenase [NAD(+)] to synthesize sn-glycerol 3-phosphate. Second, the mitochondrial outer membrane enzyme glycerol-3-phosphate acyltransferase esterifies an acyl-group to the sn-1 position of sn-glycerol 3-phosphate to form 1-acyl-sn-glycerol 3-phosphate (lysophosphatidic acid or LPA). Third, the enzyme 1-acyl-sn-glycerol-3-phosphate acyltransferase converts LPA into phosphatidic acid (PA or 1,2-diacyl-sn-glycerol 3-phosphate) by esterifying an acyl-group to the sn-2 position of the glycerol backbone. PA is then transferred to the inner mitochondrial membrane to continue cardiolipin synthesis. Fourth, magnesium-dependent phosphatidate cytidylyltransferase catalyzes the conversion of PA into CDP-diacylglycerol. Fifth, CDP-diacylglycerol--glycerol-3-phosphate 3-phosphatidyltransferase synthesizes phosphatidylglycerophosphate (PGP). Sixth, phosphatidylglycerophosphatase and protein-tyrosine phosphatase dephosphorylates PGP to form phosphatidylglycerol (PG). Last, cardiolipin synthase catalyzes the synthesis of cardiolipin by transferring a phosphatidyl group from a second CDP-diacylglycerol to PG. It requires a divalent metal cation cofactor.

Reactions among these elements
1. Dihydroxyacetone phosphate + NADH => Glycerol 3-phosphate + NAD; enzyme: Glycerol-3-phosphate dehydrogenase [NAD(+)], cytoplasmic (GPD1)

Proteins
Glycerol-3-phosphate dehydrogenase [NAD(+)], cytoplasmic (GPD1, P21695); 1-Acyl-sn-glycerol-3-phosphate acyltransferase epsilon (AGPAT5, Q9NUQ2); Phosphatidate cytidylyltransferase 2 (CDS2, O95674); CDP-diacylglycerol--glycerol-3-phosphate 3-phosphatidyltransferase, mitochondrial (PGS1, Q32NB8); Phosphatidylglycerophosphatase and protein-tyrosine phosphatase 1 (PTPMT1, Q8WUK0); Cardiolipin synthase (CRLS1, Q9UJA2); Glycerol-3-phosphate acyltransferase

Genes in the diagram
GPAM

Metabolites
CDP-DG(18:2(9Z,12Z)/18:2(9Z,12Z)); Coenzyme A; Cytidine monophosphate; Cytidine triphosphate; Dihydroxyacetone phosphate; Eicosatrienoyl-CoA; Glycerol 3-phosphate; Heptadecanoyl-CoA; Hydrogen Ion; LysoPA(18:0/0:0); NAD; NADH; PG(16:0/16:0); Phosphate; Pyrophosphate; Water

References
PMID 16678169, PMID 21173190, PMID 22409430, PMID 18238778, PMID 16460752, PMID 24549054, PMID 7772607, PMID 14702039, PMID 17974005